AGORA2 Enterococcus faecalis SF26630: Citric acid cycle
Organism: Enterococcus faecalis SF26630
4 reactions and 6 genes.

reaction | equation | compartment | EC | gene rule | PMID
Citrate Lyase | Citrate => Acetate + Oxaloacetate | cytosol | 4.1.3.6 | UCE_RS04015 or UCE_RS04010 or UCE_RS04020 | -
Malate Dehydrogenase | L-malate + Nicotinamide adenine dinucleotide <=> proton + Nicotinamide adenine dinucleotide - reduced + Oxaloacetate | cytosol | 1.1.1.299, 1.1.1.37 | 1158620.3.333_38.peg or 1158620.3.646_38.peg | -
fumarate reductase | Fumarate + Ubiquinol-8 => Ubiquinone-8 + Succinate | cytosol | 1.3.99.1 | - | -
succinate dehydrogenase | Flavin adenine dinucleotide oxidized + Succinate <=> Flavin adenine dinucleotide reduced + Fumarate | cytosol | 1.3.5.2 | UCE_RS16125 | -